AGORA2 Escherichia coli KTE51: genome-scale metabolic model of Escherichia coli KTE51 (version 2.01)
AGORA2 reconstructs the metabolism of human-associated microbes: drafts from KBase/ModelSEED refined with the DEMETER pipeline (Heinken et al. 2023, PMID 36658342).

The model has 3601 reactions, 3125 metabolites and 1383 genes. Metabolites by compartment: cytosol 1999, extracellular space 563, periplasm 563.

Subsystems (reactions, genes):
- Transport, periplasmatic: 1159, 0
- Exchange/demand reaction: 583, 113
- Glycerophospholipid metabolism: 204, 72
- Drug metabolism: 185, 4
- Fatty acid synthesis: 133, 14
- Nucleotide interconversion: 87, 75
- Arginine and proline metabolism: 46, 68
- Cell wall biosynthesis: 39, 37
- Glycolysis/gluconeogenesis: 38, 65
- Reactions with no subsystem: 38, 17
- Xenobiotics metabolism: 36, 40
- Phenylalanine metabolism: 34, 39
- Pyruvate metabolism: 32, 63
- Valine, leucine, and isoleucine metabolism: 31, 37
- Lipopolysaccharide biosynthesis: 31, 35
- Pentose phosphate pathway: 30, 44
- Methionine and cysteine metabolism: 29, 38
- Folate metabolism: 29, 32
- Fructose and mannose metabolism: 29, 50
- Pentose and glucuronate interconversions: 28, 46
- Ubiquinone and other terpenoid-quinone biosynthesis: 27, 18
- Starch and sucrose metabolism: 25, 30
- Citric acid cycle: 24, 39
- Flavonoid, isoflavonoid, and polyphenol metabolism: 24, 22
- Glycine, serine, alanine, and threonine metabolism: 23, 39
- Pyrimidine synthesis: 23, 22
- Glyoxylate and dicarboxylate metabolism: 21, 41
- Lysine metabolism: 21, 22
- Fatty acid oxidation: 21, 21
- Vitamin B12 metabolism: 21, 14
- Aminosugar metabolism: 20, 35
- NAD metabolism: 20, 29
- Terpenoid backbone biosynthesis: 20, 16
- Biotin metabolism: 19, 13
- Tryptophan metabolism: 18, 29
- Peptide metabolism: 18, 12
- Propanoate metabolism: 17, 32
- Purine catabolism: 17, 22
- Pyrimidine catabolism: 16, 20
- Histidine metabolism: 16, 16
- Vitamin B6 metabolism: 15, 25
- Miscellaneous: 15, 29
- Thiamine metabolism: 15, 22
- Vitamin B2 metabolism: 15, 19
- CoA synthesis: 13, 11
- Purine synthesis: 13, 13
- Sphingolipid metabolism: 13, 8
- Galactose metabolism: 13, 20
- Glutathione metabolism: 12, 27
- Glutamate metabolism: 12, 22
- Sulfur metabolism: 12, 21
- Alanine and aspartate metabolism: 12, 17
- Inositol phosphate metabolism: 11, 10
- Tyrosine metabolism: 9, 17
- Butanoate metabolism: 9, 10
- Urea cycle: 9, 17
- Heme synthesis: 9, 10
- Beta-alanine metabolism: 8, 15
- Ascorbate and aldarate metabolism: 7, 9
- N-glycan degradation: 7, 7
- Nitrogen metabolism: 7, 6
- Methane metabolism: 6, 7
- Bile acid metabolism: 6, 2
- Plant polysaccharide degradation: 6, 5
- Nucleotide sugar metabolism: 6, 15
- Others: 6, 8
- Vitamin A metabolism: 6, 12
- O-glycan degradation: 5, 2
- Unassigned: 5, 8
- Aminobenzoate degradation: 4, 5
- Nucleotide salvage pathway: 4, 6
- Phenylpropanoid biosynthesis: 4, 2
- Cholesterol metabolism: 4, 3
- Squalene and cholesterol synthesis: 4, 6
- Geraniol degradation: 4, 8
- Fluorobenzoate degradation: 3, 1
- Benzoate degradation: 3, 2
- Tetrahydrobiopterin metabolism: 3, 2
- Primary amine metabolism: 3, 4
- Fatty acid biosynthesis: 3, 2
- Selenoamino acid metabolism: 3, 5
- ROS detoxification: 3, 10
- Zeatin biosynthesis: 2, 2
- Toluene degradation: 2, 3
- Atrazine degradation: 2, 2
- Oxidative phosphorylation: 2, 3
- Steroid metabolism: 2, 4
- Biosynthesis of siderophore group nonribosomal peptides: 2, 3
- Diterpenoid biosynthesis: 2, 1
- tRNA Charging: 2, 3
- Bile acid synthesis: 2, 10
- Taurine and hypotaurine metabolism: 2, 6
- Histone phosphorylation: 2, 5
- Limonene and pinene degradation: 2, 2
- Naphthalene degradation: 2, 4
- CoA catabolism: 2, 3
- Carbon fixation pathways in prokaryotes: 1, 5
- Glycine, serine and threonine metabolism: 1, 1
- Ether lipid metabolism: 1, 1
- Transport, extracellular: 1, 0
- C5-branched dibasic acid metabolism: 1, 1
- Nicotine degradation: 1, 1
- Heparan sulfate degradation: 1, 2
- Glycosphingolipid metabolism: 1, 2
- Arachidonic acid metabolism: 1, 2
- D-Arginine and D-ornithine metabolism: 1, 2
- Cyanoamino acid metabolism: 1, 2
- Lipoate metabolism: 1, 2
- Carbon fixation in photosynthetic organisms: 1, 1
- Isoquinoline alkaloid biosynthesis: 1, 1